A KEGG organism pathway
Organism: Synechocystis sp. PCC 6803 GT-I (Prokaryotes > Bacteria > Cyanobacteriota > Synechocystis)
Derived from the reference map by orthology, which does not show that the pathway is active here.

Reaction sequence 1:
Step 1: CO2 + D-Ribulose 1,5-bisphosphate <=> 3-Phospho-D-glycerate. D-Ribulose 1,5-bisphosphate + CO2 + H2O <=> 2 3-Phospho-D-glycerate (R00024, EC 4.1.1.39). Catalysed by ribulose-bisphosphate carboxylase large chain: rbcL (SYNGTI_2224); ribulose-bisphosphate carboxylase small chain: rbcS (SYNGTI_2226).
Step 2: 3-Phospho-D-glycerate <=> 3-Phospho-D-glyceroyl phosphate. ATP + 3-Phospho-D-glycerate <=> ADP + 3-Phospho-D-glyceroyl phosphate (R01512, EC 2.7.2.3). Catalysed by phosphoglycerate kinase: pgk (SYNGTI_1949).
Step 3: 3-Phospho-D-glyceroyl phosphate <=> D-Glyceraldehyde 3-phosphate. D-Glyceraldehyde 3-phosphate + Orthophosphate + NAD+ <=> 3-Phospho-D-glyceroyl phosphate + NADH + H+ (R01061, EC 1.2.1.12, 1.2.1.59). Catalysed by glyceraldehyde 3-phosphate dehydrogenase (phosphorylating): gap1 (SYNGTI_1035); glyceraldehyde-3-phosphate dehydrogenase (NAD(P)+) (phosphorylating): gap2 (SYNGTI_2928). Alternatively: D-Glyceraldehyde 3-phosphate + Orthophosphate + NADP+ <=> 3-Phospho-D-glyceroyl phosphate + NADPH + H+ (R01063, EC 1.2.1.59). Catalysed by glyceraldehyde-3-phosphate dehydrogenase (NAD(P)+) (phosphorylating): gap2.
Step 4: D-Glyceraldehyde 3-phosphate <=> Glycerone phosphate (R01015, EC 5.3.1.1). Catalysed by triosephosphate isomerase (TIM): tpi (SYNGTI_2179).
Step 5: D-Glyceraldehyde 3-phosphate + Glycerone phosphate <=> D-Fructose 1,6-bisphosphate. D-Fructose 1,6-bisphosphate <=> Glycerone phosphate + D-Glyceraldehyde 3-phosphate (R01068, EC 4.1.2.13). Catalysed by fructose-bisphosphate aldolase, class I: fda (SYNGTI_1829); fructose-bisphosphate aldolase, class II: fbaA (SYNGTI_2218).
Step 6: D-Fructose 1,6-bisphosphate <=> D-Fructose 6-phosphate. D-Fructose 1,6-bisphosphate + H2O <=> D-Fructose 6-phosphate + Orthophosphate (R00762, EC 3.1.3.11). Catalysed by fructose-1,6-bisphosphatase I: fbp (SYNGTI_1844); fructose-1,6-bisphosphatase II / sedoheptulose-1,7-bisphosphatase: glpX (SYNGTI_1412).
Step 7: D-Fructose 6-phosphate + D-Glyceraldehyde 3-phosphate <=> D-Erythrose 4-phosphate + D-Xylulose 5-phosphate (R01067, EC 2.2.1.1). Catalysed by transketolase: tktA (SYNGTI_0736).
Step 8: D-Erythrose 4-phosphate + Glycerone phosphate <=> Sedoheptulose 1,7-bisphosphate. Sedoheptulose 1,7-bisphosphate <=> Glycerone phosphate + D-Erythrose 4-phosphate (R01829, EC 4.1.2.13). Catalysed by fructose-bisphosphate aldolase, class I: fda; fructose-bisphosphate aldolase, class II: fbaA.
Step 9: From the product of step 7: D-Erythrose 4-phosphate + D-Fructose 6-phosphate <=> Sedoheptulose 7-phosphate + D-Glyceraldehyde 3-phosphate. Sedoheptulose 7-phosphate + D-Glyceraldehyde 3-phosphate <=> D-Erythrose 4-phosphate + D-Fructose 6-phosphate (R08575, EC 2.2.1.2). Catalysed by transaldolase: talB (SYNGTI_0236).
Step 10: From the product of step 8: Sedoheptulose 1,7-bisphosphate <=> Sedoheptulose 7-phosphate. Sedoheptulose 1,7-bisphosphate + H2O <=> Sedoheptulose 7-phosphate + Orthophosphate (R01845, EC 3.1.3.11, 3.1.3.37). Catalysed by fructose-1,6-bisphosphatase II / sedoheptulose-1,7-bisphosphatase: glpX.
Step 11: Sedoheptulose 7-phosphate + D-Glyceraldehyde 3-phosphate <=> D-Ribose 5-phosphate + D-Xylulose 5-phosphate (R01641, EC 2.2.1.1). Catalysed by transketolase: tktA.
Step 12: D-Ribose 5-phosphate <=> D-Ribulose 5-phosphate (R01056, EC 5.3.1.6). Catalysed by ribose 5-phosphate isomerase A: rpiA (SYNGTI_2449); ribose 5-phosphate isomerase B: rpiB (SYNGTI_1753).
Step 13: From the product of step 11: D-Xylulose 5-phosphate <=> D-Ribulose 5-phosphate. D-Ribulose 5-phosphate <=> D-Xylulose 5-phosphate (R01529, EC 5.1.3.1). Catalysed by ribulose-phosphate 3-epimerase: cfxE (SYNGTI_1562).
Step 14: D-Ribulose 5-phosphate <=> D-Ribulose 1,5-bisphosphate. ATP + D-Ribulose 5-phosphate <=> ADP + D-Ribulose 1,5-bisphosphate (R01523, EC 2.7.1.19). Catalysed by phosphoribulokinase: prk (SYNGTI_1883).

Reaction sequence 2:
Step 1: beta-D-Glucose 6-phosphate <=> D-Glucono-1,5-lactone 6-phosphate. beta-D-Glucose 6-phosphate + NADP+ <=> D-Glucono-1,5-lactone 6-phosphate + NADPH + H+ (R02736, EC 1.1.1.363, 1.1.1.49). Catalysed by glucose-6-phosphate 1-dehydrogenase: zwf (SYNGTI_0877). Alternatively: beta-D-Glucose 6-phosphate + NAD+ <=> D-Glucono-1,5-lactone 6-phosphate + NADH + H+ (R10907, EC 1.1.1.363). Catalysed by glucose-6-phosphate 1-dehydrogenase: zwf.
Step 2: D-Glucono-1,5-lactone 6-phosphate <=> 6-Phospho-D-gluconate. D-Glucono-1,5-lactone 6-phosphate + H2O <=> 6-Phospho-D-gluconate (R02035, EC 3.1.1.31). Catalysed by 6-phosphogluconolactonase: pgl (SYNGTI_3021).
Step 3: 6-Phospho-D-gluconate <=> D-Ribulose 5-phosphate. 6-Phospho-D-gluconate + NADP+ <=> D-Ribulose 5-phosphate + CO2 + NADPH + H+ (R01528, EC 1.1.1.44). Catalysed by 6-phosphogluconate dehydrogenase: gnd (SYNGTI_2140). Alternatively: 6-Phospho-D-gluconate + NAD+ <=> D-Ribulose 5-phosphate + CO2 + NADH + H+ (R10221, EC 1.1.1.343). Catalysed by 6-phosphogluconate dehydrogenase: gnd.
Step 4: D-Ribulose 5-phosphate <=> D-Xylulose 5-phosphate. Reaction R01529 (cfxE), as in step 13 of reaction sequence 1.
Step 5: From the product of step 3: D-Ribulose 5-phosphate <=> D-Ribose 5-phosphate. Reaction R01056 (rpiA, rpiB), as in step 12 of reaction sequence 1.
Step 6: D-Ribose 5-phosphate + D-Xylulose 5-phosphate <=> Sedoheptulose 7-phosphate + D-Glyceraldehyde 3-phosphate. Reaction R01641 (tktA), as in step 11 of reaction sequence 1.
Step 7: Sedoheptulose 7-phosphate + D-Glyceraldehyde 3-phosphate <=> D-Erythrose 4-phosphate + D-Fructose 6-phosphate. Reaction R08575 (talB), as in step 9 of reaction sequence 1.
Step 8: D-Erythrose 4-phosphate + D-Xylulose 5-phosphate <=> D-Fructose 6-phosphate + D-Glyceraldehyde 3-phosphate. Reaction R01067 (tktA), as in step 7 of reaction sequence 1.
Step 9: D-Fructose 6-phosphate <=> alpha-D-Glucose 6-phosphate. alpha-D-Glucose 6-phosphate <=> D-Fructose 6-phosphate (R13199, EC 5.3.1.9). Catalysed by glucose-6-phosphate isomerase: pgi (SYNGTI_1593).
Step 10: alpha-D-Glucose 6-phosphate <=> beta-D-Glucose 6-phosphate (R02739, EC 5.3.1.9). Catalysed by glucose-6-phosphate isomerase: pgi.

Reaction sequence 3:
Step 1: Sulfate <=> Adenylyl sulfate. ATP + Sulfate <=> Diphosphate + Adenylyl sulfate (R00529, EC 2.7.7.4). Catalysed by sulfate adenylyltransferase: met3 (SYNGTI_1760).
Step 2: Adenylyl sulfate <=> 3'-Phosphoadenylyl sulfate. ATP + Adenylyl sulfate <=> ADP + 3'-Phosphoadenylyl sulfate (R00509, EC 2.7.1.25). Catalysed by adenylylsulfate kinase: cysC (SYNGTI_0381).
Step 3: 3'-Phosphoadenylyl sulfate <=> Sulfite. Thioredoxin + 3'-Phosphoadenylyl sulfate <=> Thioredoxin disulfide + Sulfite + Adenosine 3',5'-bisphosphate (R02021, EC 1.8.4.8). Catalysed by phosphoadenosine phosphosulfate reductase: cysH (SYNGTI_0233).
Step 4: Sulfite <=> Hydrogen sulfide. Hydrogen sulfide + 6 Oxidized ferredoxin + 3 H2O <=> Sulfite + 6 Reduced ferredoxin + 6 H+ (R00859, EC 1.8.7.1). Catalysed by sulfite reductase (ferredoxin): sir (SYNGTI_0293).

Reaction sequence 4:
Step 1: Nitrate <=> Nitrite. Nitrite + H2O + 2 Oxidized ferredoxin <=> Nitrate + 2 Reduced ferredoxin (R00791, EC 1.7.7.2). Catalysed by ferredoxin-nitrate reductase: narB (SYNGTI_0914).
Step 2: Nitrite <=> Ammonia. Ammonia + 2 H2O + 6 Oxidized ferredoxin <=> Nitrite + 6 Reduced ferredoxin + 6 H+ (R00790, EC 1.7.7.1). Catalysed by ferredoxin-nitrite reductase: nirA (SYNGTI_2484).

Reaction sequence 5:
Step 1: Acetyl-CoA <=> Acetyl phosphate. Acetyl-CoA + Orthophosphate <=> CoA + Acetyl phosphate (R00230, EC 2.3.1.8). Catalysed by phosphate acetyltransferase: pta (SYNGTI_1131).
Step 2: Acetyl phosphate <=> Acetate. ATP + Acetate <=> ADP + Acetyl phosphate (R00315, EC 2.7.2.1). Catalysed by acetate kinase: ackA (SYNGTI_0613).

Reaction sequence 6:
Step 1: Phosphoenolpyruvate + CO2 <=> Oxaloacetate. Orthophosphate + Oxaloacetate <=> H2O + Phosphoenolpyruvate + CO2 (R00345, EC 4.1.1.31). Catalysed by phosphoenolpyruvate carboxylase: ppc (SYNGTI_1818).
Step 2: Oxaloacetate <=> (S)-Malate. (S)-Malate + NAD+ <=> Oxaloacetate + NADH + H+ (R00342, EC 1.1.1.37). Catalysed by malate dehydrogenase: citH (SYNGTI_2506).

Reaction sequence 7 (genes listed for only part of it):
Step 1: Acetyl-CoA <=> Pyruvate. 2 Reduced ferredoxin + Acetyl-CoA + CO2 + 2 H+ <=> 2 Oxidized ferredoxin + Pyruvate + CoA (R01196, EC 1.2.7.1). Catalysed by pyruvate-ferredoxin/flavodoxin oxidoreductase: nifJ (SYNGTI_2810). Alternatively: Pyruvate + CoA + Oxidized flavodoxin <=> Acetyl-CoA + CO2 + Reduced flavodoxin (R10866, EC 1.2.8.1). Catalysed by pyruvate-ferredoxin/flavodoxin oxidoreductase: nifJ.
Step 2: Pyruvate <=> Phosphoenolpyruvate. ATP + Pyruvate + H2O <=> AMP + Phosphoenolpyruvate + Orthophosphate (R00199, EC 2.7.9.2). Catalysed by pyruvate, water dikinase: ppsA (SYNGTI_2704).
Step 3: Phosphoenolpyruvate <=> Oxaloacetate. Reaction R00345 (ppc), as in step 1 of reaction sequence 6.
Step 4: Oxaloacetate <=> (S)-Malate. Reaction R00342 (citH), as in step 2 of reaction sequence 6.
Step 5: (S)-Malate <=> Fumarate. (S)-Malate <=> Fumarate + H2O (R01082, EC 4.2.1.2). Catalysed by fumarate hydratase, class II: fumC (SYNGTI_2234).
Step 6: Fumarate <=> Succinate. Quinone + Succinate <=> Hydroquinone + Fumarate (R02164, EC 1.3.5.1). Catalysed by succinate dehydrogenase flavoprotein subunit: frdA (SYNGTI_0945); succinate dehydrogenase iron-sulfur subunit: sdhB (SYNGTI_1195), sdhB (SYNGTI_2570); succinate dehydrogenase cytochrome b subunit: hdrB (SYNGTI_2456).
Step 7: Succinate <=> Succinyl-CoA. ATP + Succinate + CoA <=> ADP + Orthophosphate + Succinyl-CoA (R00405, EC 6.2.1.5). Catalysed by succinyl-CoA synthetase alpha subunit: sucD (SYNGTI_1805); succinyl-CoA synthetase beta subunit: sucC (SYNGTI_0368).
Step 8: Succinyl-CoA <=> 2-Oxoglutarate. Reaction R01197. No gene is listed for this step.
Step 9: 2-Oxoglutarate <=> Isocitrate. Isocitrate + NADP+ <=> 2-Oxoglutarate + CO2 + NADPH + H+ (R00267, EC 1.1.1.42). Catalysed by isocitrate dehydrogenase: icd (SYNGTI_0259).
Step 10: Isocitrate <=> cis-Aconitate. Isocitrate <=> cis-Aconitate + H2O (R01900, EC 4.2.1.3). Catalysed by aconitate hydratase 2 / 2-methylisocitrate dehydratase: slr0665 (SYNGTI_2984).
Step 11: cis-Aconitate <=> Citrate. Citrate <=> cis-Aconitate + H2O (R01325, EC 4.2.1.3). Catalysed by aconitate hydratase 2 / 2-methylisocitrate dehydratase: slr0665.
Step 12: Citrate <=> (3S)-Citryl-CoA. Reaction R01322. No gene is listed for this step.
Step 13: (3S)-Citryl-CoA <=> Oxaloacetate + Acetyl-CoA. Reaction R00354. No gene is listed for this step.

Further reactions:
- Acetyl-CoA <=> Malonyl-CoA. ATP + Acetyl-CoA + HCO3- <=> ADP + Orthophosphate + Malonyl-CoA (R00742, EC 6.4.1.2). Catalysed by acetyl-CoA carboxylase, biotin carboxylase subunit: accC (SYNGTI_2334); acetyl-CoA carboxylase carboxyl transferase subunit alpha: accA (SYNGTI_3047); acetyl-CoA carboxylase carboxyl transferase subunit beta: accD (SYNGTI_2127); acetyl-CoA carboxylase biotin carboxyl carrier protein: accB (SYNGTI_2287).
- Acetoacetyl-CoA <=> Acetyl-CoA. 2 Acetyl-CoA <=> CoA + Acetoacetyl-CoA (R00238, EC 2.3.1.9). Catalysed by acetyl-CoA C-acetyltransferase: thl (SYNGTI_1306).
- Acetoacetyl-CoA <=> (R)-3-Hydroxybutanoyl-CoA. (R)-3-Hydroxybutanoyl-CoA + NADP+ <=> Acetoacetyl-CoA + NADPH + H+ (R01977, EC 1.1.1.36). Catalysed by acetoacetyl-CoA reductase: fabG (SYNGTI_1307).
- Oxaloacetate + Acetyl-CoA <=> Citrate. Citrate + CoA <=> Acetyl-CoA + H2O + Oxaloacetate (R00351, EC 2.3.3.1, 2.3.3.5). Catalysed by citrate synthase: gltA (SYNGTI_2297).
- Isocitrate <=> Oxalosuccinate. Isocitrate + NADP+ <=> Oxalosuccinate + NADPH + H+ (R01899, EC 1.1.1.42). Catalysed by isocitrate dehydrogenase: icd.
- Oxalosuccinate <=> 2-Oxoglutarate. Oxalosuccinate <=> 2-Oxoglutarate + CO2 (R00268, EC 1.1.1.42). Catalysed by isocitrate dehydrogenase: icd.
- 2-Oxoglutarate <=> L-Glutamate. L-Glutamate + NADP+ + H2O <=> 2-Oxoglutarate + Ammonia + NADPH + H+ (R00248, EC 1.4.1.13, 1.4.1.4). Catalysed by glutamate dehydrogenase (NADP+): gdhA (SYNGTI_2792); glutamate synthase (NADPH) small chain: gltD (SYNGTI_0201).
- 5-Oxopentanoate <=> Glutarate. 5-Oxopentanoate + NAD+ + H2O <=> Glutarate + NADH + H+ (R02401, EC 1.2.1.20). Catalysed by succinate-semialdehyde dehydrogenase / glutarate-semialdehyde dehydrogenase: gabD (SYNGTI_2125).
- (S)-2-Hydroxyglutarate <=> 2-Oxoglutarate. (S)-2-Hydroxyglutarate + Quinone <=> 2-Oxoglutarate + Hydroquinone (R12217, EC 1.1.5.13). Catalysed by (S)-2-hydroxyglutarate dehydrogenase: sll1495 (SYNGTI_2993).
- Glycine <=> L-Serine. 5,10-Methylenetetrahydrofolate + Glycine + H2O <=> Tetrahydrofolate + L-Serine (R00945, EC 2.1.2.1). Catalysed by glycine hydroxymethyltransferase: gylA (SYNGTI_0549).
- D-Glycerate <=> 2-Phospho-D-glycerate. D-Glycerate + ATP <=> 2-Phospho-D-glycerate + ADP (R08572, EC 2.7.1.165). Catalysed by glycerate 2-kinase: slr1840 (SYNGTI_0874).
- 2-Phospho-D-glycerate <=> Phosphoenolpyruvate. 2-Phospho-D-glycerate <=> Phosphoenolpyruvate + H2O (R00658, EC 4.2.1.11). Catalysed by enolase 1/2/3: eno (SYNGTI_3042).
- Acetate <=> Acetyl-CoA. ATP + Acetate + CoA <=> AMP + Diphosphate + Acetyl-CoA (R00235, EC 6.2.1.1). Catalysed by acetyl-CoA synthetase: acs (SYNGTI_2535).
- 10-Formyltetrahydrofolate <=> 5,10-Methenyltetrahydrofolate. 5,10-Methenyltetrahydrofolate + H2O <=> 10-Formyltetrahydrofolate + H+ (R01655, EC 3.5.4.9). Catalysed by methylenetetrahydrofolate dehydrogenase (NADP+) / methenyltetrahydrofolate cyclohydrolase: folD (SYNGTI_2174).
- 5,10-Methenyltetrahydrofolate <=> 5,10-Methylenetetrahydrofolate. 5,10-Methylenetetrahydrofolate + NADP+ <=> 5,10-Methenyltetrahydrofolate + NADPH (R01220, EC 1.5.1.5). Catalysed by methylenetetrahydrofolate dehydrogenase (NADP+) / methenyltetrahydrofolate cyclohydrolase: folD.
- 5,10-Methylenetetrahydrofolate <=> 5-Methyltetrahydrofolate. 5-Methyltetrahydrofolate + NAD+ <=> 5,10-Methylenetetrahydrofolate + NADH + H+ (R07168, EC 1.5.1.54). Catalysed by methylenetetrahydrofolate reductase (NADH): slr2141 (SYNGTI_1147).
- 5-Amino-6-(1-D-ribitylamino)uracil <=> 5-Amino-5-(4-hydroxybenzyl)-6-(D-ribitylimino)-5,6-dihydrouracil. 5-Amino-6-(1-D-ribitylamino)uracil + L-Tyrosine + S-Adenosyl-L-methionine <=> 5-Amino-5-(4-hydroxybenzyl)-6-(D-ribitylimino)-5,6-dihydrouracil + Iminoglycine + L-Methionine + 5'-Deoxyadenosine (R12161, EC 2.5.1.147). Catalysed by 5-amino-6-(D-ribitylamino)uracil---L-tyrosine 4-hydroxyphenyl transferase: cofH (SYNGTI_0250).
- 5-Amino-5-(4-hydroxybenzyl)-6-(D-ribitylimino)-5,6-dihydrouracil <=> 7,8-Didemethyl-8-hydroxy-5-deazariboflavin. 5-Amino-5-(4-hydroxybenzyl)-6-(D-ribitylimino)-5,6-dihydrouracil + S-Adenosyl-L-methionine <=> 7,8-Didemethyl-8-hydroxy-5-deazariboflavin + Ammonia + L-Methionine + 5'-Deoxyadenosine (R12162, EC 4.3.1.32). Catalysed by 7,8-didemethyl-8-hydroxy-5-deazariboflavin synthase: cofG (SYNGTI_0642).
- (2R)-O-Phospho-3-sulfolactate <=> (2R)-3-Sulfolactate. (2R)-O-Phospho-3-sulfolactate + H2O <=> (2R)-3-Sulfolactate + Orthophosphate (R05789, EC 3.1.3.71). Catalysed by 2-phosphosulfolactate phosphatase: comB (SYNGTI_1332).
- (2R)-3-Sulfolactate <=> 3-Sulfopyruvate. (2R)-3-Sulfolactate + NAD+ <=> 3-Sulfopyruvate + NADH + H+ (R07136, EC 1.1.1.37). Catalysed by malate dehydrogenase: citH.
- L-Aspartate <=> 4-Phospho-L-aspartate. ATP + L-Aspartate <=> ADP + 4-Phospho-L-aspartate (R00480, EC 2.7.2.4). Catalysed by aspartate kinase: lysC (SYNGTI_2971).
- 4-Phospho-L-aspartate <=> L-Aspartate 4-semialdehyde. L-Aspartate 4-semialdehyde + Orthophosphate + NADP+ <=> 4-Phospho-L-aspartate + NADPH + H+ (R02291, EC 1.2.1.11). Catalysed by aspartate-semialdehyde dehydrogenase: asd (SYNGTI_2905).
- 2-Dehydro-3-deoxy-6-phospho-D-gluconate <=> Pyruvate + D-Glyceraldehyde 3-phosphate. 2-Dehydro-3-deoxy-6-phospho-D-gluconate <=> D-Glyceraldehyde 3-phosphate + Pyruvate (R05605, EC 4.1.2.14). Catalysed by 2-dehydro-3-deoxyphosphogluconate aldolase / (4S)-4-hydroxy-2-oxoglutarate aldolase: eda (SYNGTI_2669).
- D-Fructose 6-phosphate <=> D-Fructose 1,6-bisphosphate. ATP + D-Fructose 6-phosphate <=> ADP + D-Fructose 1,6-bisphosphate (R00756, EC 2.7.1.11). Catalysed by ATP-dependent phosphofructokinase / diphosphate-dependent phosphofructokinase: pfkA (SYNGTI_0269), pfkA (SYNGTI_2806).
- (Z)-But-2-ene-1,2,3-tricarboxylate <=> (2S,3R)-3-Hydroxybutane-1,2,3-tricarboxylate. (2S,3R)-3-Hydroxybutane-1,2,3-tricarboxylate <=> (Z)-But-2-ene-1,2,3-tricarboxylate + H2O (R04425, EC 4.2.1.99). Catalysed by aconitate hydratase 2 / 2-methylisocitrate dehydratase: slr0665.
- Nitric oxide <=> Nitrous oxide. 2 Nitric oxide + 2 Ferrocytochrome c + 2 H+ <=> Nitrous oxide + 2 Ferricytochrome c + H2O (R00294, EC 1.7.2.5). Catalysed by nitric oxide reductase subunit B: norB (SYNGTI_3088).
- Acetaldehyde <=> Acetate. Acetaldehyde + NAD+ + H2O <=> Acetate + NADH + H+ (R00710, EC 1.2.1.3). Catalysed by aldehyde dehydrogenase (NAD+): slr0091 (SYNGTI_2601).
- Glycolate <=> Glyoxylate. Glycolate + Oxygen <=> Glyoxylate + Hydrogen peroxide (R00475, EC 1.1.3.15). Catalysed by glycolate dehydrogenase FAD-linked subunit: glcD (SYNGTI_2291); glycolate dehydrogenase FAD-binding subunit: glcE (SYNGTI_0281); glycolate dehydrogenase iron-sulfur subunit: glcF (SYNGTI_0570).
- Glycolate <=> Glyoxylate. Glycolate + Acceptor <=> Glyoxylate + Reduced acceptor (R00476, EC 1.1.99.14). Catalysed by glycolate dehydrogenase FAD-linked subunit: glcD; glycolate dehydrogenase FAD-binding subunit: glcE; glycolate dehydrogenase iron-sulfur subunit: glcF.
- Pyruvate <=> Phosphoenolpyruvate. ATP + Pyruvate <=> ADP + Phosphoenolpyruvate (R00200, EC 2.7.1.40). Catalysed by pyruvate kinase: pykF (SYNGTI_1000), pykF (SYNGTI_2658).
- Pyruvate <=> Acetyl-CoA. Pyruvate + CoA + NAD+ <=> Acetyl-CoA + CO2 + NADH + H+ (R00209, EC 1.2.1.104). Catalysed by pyruvate dehydrogenase E1 component subunit alpha: slr1934 (SYNGTI_2020); pyruvate dehydrogenase E1 component subunit beta: pdhB (SYNGTI_0871); dihydrolipoyl dehydrogenase: phdD (SYNGTI_0179); pyruvate dehydrogenase E2 component (dihydrolipoyllysine-residue acetyltransferase): odhB (SYNGTI_2042).
- Succinate semialdehyde <=> Succinate. Succinate semialdehyde + NAD+ + H2O <=> Succinate + NADH + H+ (R00713, EC 1.2.1.16). Catalysed by succinate-semialdehyde dehydrogenase / glutarate-semialdehyde dehydrogenase: gabD.
- Succinate semialdehyde <=> Succinate. Succinate semialdehyde + NADP+ + H2O <=> Succinate + NADPH + H+ (R00714, EC 1.2.1.16, 1.2.1.79). Catalysed by succinate-semialdehyde dehydrogenase / glutarate-semialdehyde dehydrogenase: gabD.
- L-Glutamate <=> L-Glutamine. 2 L-Glutamate + 2 Oxidized ferredoxin <=> L-Glutamine + 2-Oxoglutarate + 2 Reduced ferredoxin + 2 H+ (R00021, EC 1.4.7.1). Catalysed by glutamate synthase (ferredoxin): gltB (SYNGTI_0442), gltB (SYNGTI_2988).
- L-Glutamate <=> L-Glutamine. 2 L-Glutamate + NADP+ <=> L-Glutamine + 2-Oxoglutarate + NADPH + H+ (R00114, EC 1.4.1.13). Catalysed by glutamate synthase (NADPH) small chain: gltD.
- 2-Oxoglutarate <=> Succinyl-CoA. 2-Oxoglutarate + CoA + NAD+ <=> Succinyl-CoA + CO2 + NADH + H+ (R08549, EC 1.2.1.105). Catalysed by dihydrolipoyl dehydrogenase: phdD.
- L-Glutamate <=> 4-Aminobutanoate. L-Glutamate <=> 4-Aminobutanoate + CO2 (R00261, EC 4.1.1.15). Catalysed by glutamate decarboxylase: gad (SYNGTI_0488).
- L-Glutamate <=> L-Glutamyl-tRNA(Glu). tRNA(Glu) + L-Glutamate + ATP <=> L-Glutamyl-tRNA(Glu) + Diphosphate + AMP (R05578, EC 6.1.1.17). Catalysed by glutamyl-tRNA synthetase: gltX (SYNGTI_2465).
- L-Glutamyl-tRNA(Glu) <=> (S)-4-Amino-5-oxopentanoate. L-Glutamyl-tRNA(Glu) + NADPH + H+ <=> (S)-4-Amino-5-oxopentanoate + tRNA(Glu) + NADP+ (R04109, EC 1.2.1.70). Catalysed by glutamyl-tRNA reductase: hemA (SYNGTI_1162).
- (S)-4-Amino-5-oxopentanoate <=> 5-Aminolevulinate. 5-Aminolevulinate <=> (S)-4-Amino-5-oxopentanoate (R02272, EC 5.4.3.8). Catalysed by glutamate-1-semialdehyde 2,1-aminomutase: hemL (SYNGTI_2219).
- 5-Aminolevulinate <=> Porphobilinogen. 2 5-Aminolevulinate <=> Porphobilinogen + 2 H2O (R00036, EC 4.2.1.24). Catalysed by porphobilinogen synthase: hemB (SYNGTI_1491).
- Porphobilinogen <=> Hydroxymethylbilane. 4 Porphobilinogen + H2O <=> Hydroxymethylbilane + 4 Ammonia (R00084, EC 2.5.1.61). Catalysed by hydroxymethylbilane synthase: hemC (SYNGTI_1129).
- Hydroxymethylbilane <=> Uroporphyrinogen III. Hydroxymethylbilane <=> Uroporphyrinogen III + H2O (R03165, EC 4.2.1.75). Catalysed by uroporphyrinogen III methyltransferase / synthase: hemD (SYNGTI_2099).
- Uroporphyrinogen III <=> Precorrin 2. 2 S-Adenosyl-L-methionine + Uroporphyrinogen III <=> 2 S-Adenosyl-L-homocysteine + Precorrin 2 (R03194, EC 2.1.1.107). Catalysed by uroporphyrin-III C-methyltransferase: cobA (SYNGTI_2430); uroporphyrinogen III methyltransferase / synthase: hemD.
- 3-Phospho-D-glycerate <=> 3-Phosphonooxypyruvate. 3-Phospho-D-glycerate + NAD+ <=> 3-Phosphonooxypyruvate + NADH + H+ (R01513, EC 1.1.1.95). Catalysed by D-3-phosphoglycerate dehydrogenase / 2-oxoglutarate reductase: serA (SYNGTI_1302).
- D-Fructose 6-phosphate <=> D-Erythrose 4-phosphate. D-Fructose 6-phosphate + Orthophosphate <=> Acetyl phosphate + D-Erythrose 4-phosphate + H2O (R00761, EC 4.1.2.22). Catalysed by xylulose-5-phosphate/fructose-6-phosphate phosphoketolase: slr0453 (SYNGTI_3101).
- D-Fructose 6-phosphate <=> D-Fructose 1,6-bisphosphate. Diphosphate + D-Fructose 6-phosphate <=> Orthophosphate + D-Fructose 1,6-bisphosphate (R00764, EC 2.7.1.90). Catalysed by ATP-dependent phosphofructokinase / diphosphate-dependent phosphofructokinase: pfkA.
- D-Ribose 5-phosphate <=> 5-Phospho-alpha-D-ribose 1-diphosphate. ATP + D-Ribose 5-phosphate <=> AMP + 5-Phospho-alpha-D-ribose 1-diphosphate (R01049, EC 2.7.6.1). Catalysed by ribose-phosphate pyrophosphokinase: prsA (SYNGTI_2641).
- L-Serine <=> O-Acetyl-L-serine. L-Serine + Acetyl-CoA <=> O-Acetyl-L-serine + CoA (R00586, EC 2.3.1.30). Catalysed by serine O-acetyltransferase: cysE (SYNGTI_1592).
- Hydrogen sulfide + O-Acetyl-L-serine <=> Acetate + L-Cysteine. O-Acetyl-L-serine + Hydrogen sulfide <=> L-Cysteine + Acetate (R00897, EC 2.5.1.47). Catalysed by cysteine synthase: cysM (SYNGTI_0086), cysK (SYNGTI_0876).
- L-Serine <=> 5,10-Methylenetetrahydromethanopterin. L-Serine + 5,6,7,8-Tetrahydromethanopterin <=> 5,10-Methylenetetrahydromethanopterin + Glycine + H2O (R09099, EC 2.1.2.1). Catalysed by glycine hydroxymethyltransferase: gylA.
- 2-Phospho-D-glycerate <=> 3-Phospho-D-glycerate (R01518, EC 5.4.2.12). Catalysed by 2,3-bisphosphoglycerate-independent phosphoglycerate mutase: yibO (SYNGTI_2039).
- alpha-D-Glucose 6-phosphate <=> beta-D-Fructose 6-phosphate (R02740, EC 5.3.1.9). Catalysed by glucose-6-phosphate isomerase: pgi.
- 4-Hydroxybenzoate <=> Phenol. 4-Hydroxybenzoate <=> Phenol + CO2 (R01238, EC 4.1.1.61). Catalysed by flavin prenyltransferase: ubiX (SYNGTI_0182).
- S-(Hydroxymethyl)glutathione <=> S-Formylglutathione. S-(Hydroxymethyl)glutathione + NAD+ <=> S-Formylglutathione + NADH + H+ (R06983, EC 1.1.1.284). Catalysed by S-(hydroxymethyl)glutathione dehydrogenase / alcohol dehydrogenase: sll0990 (SYNGTI_0589).
- S-Formylglutathione <=> Formate. S-Formylglutathione + H2O <=> Formate + Glutathione (R00527, EC 3.1.2.12). Catalysed by S-formylglutathione hydrolase: sll0992 (SYNGTI_0588).
- L-Aspartate 4-semialdehyde <=> (2S,4S)-4-Hydroxy-2,3,4,5-tetrahydrodipicolinate. L-Aspartate 4-semialdehyde + Pyruvate <=> (2S,4S)-4-Hydroxy-2,3,4,5-tetrahydrodipicolinate + H2O (R10147, EC 4.3.3.7). Catalysed by 4-hydroxy-tetrahydrodipicolinate synthase: dapA (SYNGTI_2906).
- Urea <=> HCO3- + Ammonia. Urea + 2 H2O <=> HCO3- + 2 Ammonia (R13420, EC 3.5.1.5). Catalysed by urease subunit alpha: ureC (SYNGTI_0507); urease subunit beta: ureB (SYNGTI_1911); urease subunit gamma: ureA (SYNGTI_1274).
- Ammonia <=> L-Glutamine. ATP + L-Glutamate + Ammonia <=> ADP + Orthophosphate + L-Glutamine (R00253, EC 6.3.1.2). Catalysed by glutamine synthetase: glnA (SYNGTI_0479), glnN (SYNGTI_1938).
- Acrylic acid <=> Acrylamide. Acrylic acid + Ammonia <=> Acrylamide + H2O (R05551, EC 3.5.1.4). Catalysed by amidase: nylA (SYNGTI_2561).
- Sulfate <=> Adenylyl sulfate. ADP + Sulfate <=> Orthophosphate + Adenylyl sulfate (R00530, EC 2.7.7.5). Catalysed by sulfate adenylyltransferase (ADP) / ATP adenylyltransferase: sll0509 (SYNGTI_2861).
- 3'-Phosphoadenylyl sulfate <=> Adenylyl sulfate. 3'-Phosphoadenylyl sulfate + H2O <=> Adenylyl sulfate + Orthophosphate (R00508, EC 3.1.3.7). Catalysed by 3'(2'), 5'-bisphosphate nucleotidase: cysQ (SYNGTI_2898).
- Hydrogen sulfide <=> Polysulfide. n Hydrogen sulfide + n Quinone <=> Polysulfide + n Hydroquinone (R10152, EC 1.8.5.4). Catalysed by sulfide:quinone oxidoreductase: slr0876 (SYNGTI_1022).
- Carbamoyl phosphate <=> Ammonia + CO2. ATP + Ammonia + HCO3- <=> ADP + Carbamoyl phosphate + H2O (R00150, EC 2.7.2.2). Catalysed by carbamate kinase: arcC (SYNGTI_3146).
- D-Glucose 1-phosphate <=> UDP-glucose. UTP + D-Glucose 1-phosphate <=> Diphosphate + UDP-glucose (R00289, EC 2.7.7.9). Catalysed by UTP---glucose-1-phosphate uridylyltransferase: sll1558 (SYNGTI_1804).
- UDP-glucose <=> UDP-glucuronate. UDP-glucose + H2O + 2 NAD+ <=> UDP-glucuronate + 2 NADH + 2 H+ (R00286, EC 1.1.1.22). Catalysed by UDPglucose 6-dehydrogenase: slr1299 (SYNGTI_0273).
- (R)-Lactate <=> Pyruvate. (R)-Lactate + NAD+ <=> Pyruvate + NADH + H+ (R00704, EC 1.1.1.28). Catalysed by D-lactate dehydrogenase: ddh (SYNGTI_2989).
- Ethanol <=> Acetaldehyde. Ethanol + NADP+ <=> Acetaldehyde + NADPH + H+ (R00746, EC 1.1.1.2). Catalysed by alcohol dehydrogenase (NADP+): slr0942 (SYNGTI_1828); alcohol/geraniol dehydrogenase (NADP+): slr1192 (SYNGTI_3133).
- Ethanol <=> Acetaldehyde. Ethanol + NAD+ <=> Acetaldehyde + NADH + H+ (R00754, EC 1.1.1.1). Catalysed by S-(hydroxymethyl)glutathione dehydrogenase / alcohol dehydrogenase: sll0990.
- D-Fructose 1-phosphate <=> Glycerone phosphate. D-Fructose 1-phosphate <=> Glycerone phosphate + D-Glyceraldehyde (R02568, EC 4.1.2.13). Catalysed by fructose-bisphosphate aldolase, class I: fda; fructose-bisphosphate aldolase, class II: fbaA.
- beta-D-Glucose <=> D-Glucono-1,5-lactone. beta-D-Glucose + NAD+ <=> D-Glucono-1,5-lactone + NADH + H+ (R01520, EC 1.1.1.47). Catalysed by glucose 1-dehydrogenase: gdh (SYNGTI_1154).
- beta-D-Glucose <=> D-Glucono-1,5-lactone. beta-D-Glucose + NADP+ <=> D-Glucono-1,5-lactone + NADPH + H+ (R01521, EC 1.1.1.47). Catalysed by glucose 1-dehydrogenase: gdh.
- beta-D-Glucose <=> beta-D-Glucose 6-phosphate. ATP + beta-D-Glucose <=> ADP + beta-D-Glucose 6-phosphate (R01600, EC 2.7.1.2). Catalysed by glucokinase: glk (SYNGTI_2648); glucokinase: xylR (SYNGTI_2067).
- alpha-D-Glucose <=> alpha-D-Glucose 6-phosphate. ATP + alpha-D-Glucose <=> ADP + alpha-D-Glucose 6-phosphate (R01786, EC 2.7.1.2). Catalysed by glucokinase: glk; glucokinase: xylR.
- D-Glucose 1-phosphate <=> alpha-D-Glucose 6-phosphate (R00959, EC 5.4.2.2). Catalysed by phosphoglucomutase: pgm (SYNGTI_3052).
- Pyridoxine <=> Pyridoxal. Pyridoxine + NADP+ <=> Pyridoxal + NADPH + H+ (R01708, EC 1.1.1.65). Catalysed by pyridoxine 4-dehydrogenase: slr1503 (SYNGTI_1429).
- Pyridoxamine <=> Pyridoxal. Pyridoxamine + H2O + Oxygen <=> Pyridoxal + Ammonia + Hydrogen peroxide (R01710, EC 1.4.3.5). Catalysed by pyridoxamine 5'-phosphate oxidase: pdxH (SYNGTI_1728).
- Pyridoxine <=> Pyridoxal. Pyridoxine + Oxygen <=> Pyridoxal + Hydrogen peroxide (R01711, EC 1.4.3.5). Catalysed by pyridoxamine 5'-phosphate oxidase: pdxH.
- L-Homoserine <=> O-Phospho-L-homoserine. ATP + L-Homoserine <=> ADP + O-Phospho-L-homoserine (R01771, EC 2.7.1.39). Catalysed by homoserine kinase: thrB (SYNGTI_1115).
- O-Phospho-L-homoserine <=> L-Threonine. O-Phospho-L-homoserine + H2O <=> L-Threonine + Orthophosphate (R01466, EC 4.2.3.1). Catalysed by threonine synthase: thrC (SYNGTI_1182), thrC (SYNGTI_1707).
- L-Homoserine <=> L-Aspartate 4-semialdehyde. L-Homoserine + NAD+ <=> L-Aspartate 4-semialdehyde + NADH + H+ (R01773, EC 1.1.1.3). Catalysed by homoserine dehydrogenase: thrA (SYNGTI_2361).
- L-Homoserine <=> L-Aspartate 4-semialdehyde. L-Homoserine + NADP+ <=> L-Aspartate 4-semialdehyde + NADPH + H+ (R01775, EC 1.1.1.3). Catalysed by homoserine dehydrogenase: thrA.
- 6-Hydroxyhexanoic acid <=> Adipate semialdehyde. 6-Hydroxyhexanoic acid + NADP+ <=> Adipate semialdehyde + NADPH + H+ (R05231, EC 1.1.1.2). Catalysed by alcohol dehydrogenase (NADP+): slr0942.
- LL-2,6-Diaminoheptanedioate <=> meso-2,6-Diaminoheptanedioate (R02735, EC 5.1.1.7). Catalysed by diaminopimelate epimerase: dapF (SYNGTI_3078).
- meso-2,6-Diaminoheptanedioate <=> L-Lysine. meso-2,6-Diaminoheptanedioate <=> L-Lysine + CO2 (R00451, EC 4.1.1.20). Catalysed by diaminopimelate decarboxylase: lysA (SYNGTI_2867).
- Vanillate <=> 5-Carboxyvanillic acid. 5-Carboxyvanillic acid <=> Vanillate + CO2 (R09278). Catalysed by 5-carboxyvanillate decarboxylase: slr0619 (SYNGTI_2655).
- D-Allose 6-phosphate <=> D-Allulose 6-phosphate (R09030, EC 5.3.1.6). Catalysed by ribose 5-phosphate isomerase B: rpiB.
- Geraniol <=> Geranial. Geraniol + NADP+ <=> Geranial + NADPH + H+ (R03581, EC 1.1.1.183). Catalysed by alcohol/geraniol dehydrogenase (NADP+): slr1192.
- 2,3,4,5-Tetrahydrodipicolinate <=> (2S,4S)-4-Hydroxy-2,3,4,5-tetrahydrodipicolinate. 2,3,4,5-Tetrahydrodipicolinate + NAD+ + H2O <=> (2S,4S)-4-Hydroxy-2,3,4,5-tetrahydrodipicolinate + NADH + H+ (R04198, EC 1.17.1.8). Catalysed by 4-hydroxy-tetrahydrodipicolinate reductase: dapB (SYNGTI_0066).
- 2,3,4,5-Tetrahydrodipicolinate <=> (2S,4S)-4-Hydroxy-2,3,4,5-tetrahydrodipicolinate. 2,3,4,5-Tetrahydrodipicolinate + NADP+ + H2O <=> (2S,4S)-4-Hydroxy-2,3,4,5-tetrahydrodipicolinate + NADPH + H+ (R04199, EC 1.17.1.8). Catalysed by 4-hydroxy-tetrahydrodipicolinate reductase: dapB.
- Protoanemonin <=> cis-Acetylacrylate. Protoanemonin + H2O <=> cis-Acetylacrylate (R05510, EC 3.1.1.45). Catalysed by carboxymethylenebutenolidase: clcD (SYNGTI_0614).
- N-Succinyl-LL-2,6-diaminoheptanedioate <=> N-Succinyl-2-L-amino-6-oxoheptanedioate. N-Succinyl-LL-2,6-diaminoheptanedioate + 2-Oxoglutarate <=> N-Succinyl-2-L-amino-6-oxoheptanedioate + L-Glutamate (R04475, EC 2.6.1.17). Catalysed by acetylornithine/N-succinyldiaminopimelate aminotransferase: argD (SYNGTI_0584).
- cis-4-Carboxymethylenebut-2-en-4-olide <=> 2-Maleylacetate. cis-4-Carboxymethylenebut-2-en-4-olide + H2O <=> 2-Maleylacetate (R03893, EC 3.1.1.45). Catalysed by carboxymethylenebutenolidase: clcD.
- Chloroacetaldehyde <=> Chloroacetic acid. Chloroacetaldehyde + NAD+ + H2O <=> Chloroacetic acid + NADH + H+ (R05286, EC 1.2.1.3). Catalysed by aldehyde dehydrogenase (NAD+): slr0091.
- trans-3-Chloro-2-propene-1-ol <=> trans-3-Chloroallyl aldehyde. trans-3-Chloro-2-propene-1-ol + NAD+ <=> trans-3-Chloroallyl aldehyde + NADH + H+ (R05233, EC 1.1.1.1). Catalysed by S-(hydroxymethyl)glutathione dehydrogenase / alcohol dehydrogenase: sll0990.
- trans-3-Chloroallyl aldehyde <=> trans-3-Chloroacrylic acid. trans-3-Chloroallyl aldehyde + H2O <=> trans-3-Chloroacrylic acid + 2 H+ (R05237, EC 1.2.1.3). Catalysed by aldehyde dehydrogenase (NAD+): slr0091.
- cis-3-Chloro-2-propene-1-ol <=> cis-3-Chloroallyl aldehyde. cis-3-Chloro-2-propene-1-ol + NAD+ <=> cis-3-Chloroallyl aldehyde + NADH + H+ (R05234, EC 1.1.1.1). Catalysed by S-(hydroxymethyl)glutathione dehydrogenase / alcohol dehydrogenase: sll0990.
- cis-3-Chloroallyl aldehyde <=> cis-3-Chloroacrylic acid. cis-3-Chloroallyl aldehyde + H2O <=> cis-3-Chloroacrylic acid + 2 H+ (R05238, EC 1.2.1.3). Catalysed by aldehyde dehydrogenase (NAD+): slr0091.
- cis-2-Chloro-4-carboxymethylenebut-2-en-1,4-olide <=> 2-Chloromaleylacetate. cis-2-Chloro-4-carboxymethylenebut-2-en-1,4-olide + H2O <=> 2-Chloromaleylacetate (R05511, EC 3.1.1.45). Catalysed by carboxymethylenebutenolidase: clcD.
- trans-4-Carboxymethylenebut-2-en-4-olide <=> 2-Maleylacetate. trans-4-Carboxymethylenebut-2-en-4-olide + H2O <=> 2-Maleylacetate (R06838, EC 3.1.1.45). Catalysed by carboxymethylenebutenolidase: clcD.
- 2,5-Dichloro-carboxymethylenebut-2-en-4-olide <=> 2,5-Dichloro-4-oxohex-2-enedioate. 2,5-Dichloro-carboxymethylenebut-2-en-4-olide + H2O <=> 2,5-Dichloro-4-oxohex-2-enedioate (R06835, EC 3.1.1.45). Catalysed by carboxymethylenebutenolidase: clcD.
- 1-Hydroxymethylnaphthalene <=> 1-Naphthaldehyde. 1-Hydroxymethylnaphthalene + NAD+ <=> 1-Naphthaldehyde + NADH + H+ (R06917, EC 1.1.1.1). Catalysed by S-(hydroxymethyl)glutathione dehydrogenase / alcohol dehydrogenase: sll0990.
- (2-Naphthyl)methanol <=> 2-Naphthaldehyde. (2-Naphthyl)methanol + NAD+ <=> 2-Naphthaldehyde + NADH + H+ (R06927, EC 1.1.1.1). Catalysed by S-(hydroxymethyl)glutathione dehydrogenase / alcohol dehydrogenase: sll0990.
- 2-Phenylacetamide <=> Phenylacetic acid. 2-Phenylacetamide + H2O <=> Phenylacetic acid + Ammonia (R02540, EC 3.5.1.4). Catalysed by amidase: nylA.
- Phenylacetonitrile <=> Phenylacetic acid. Phenylacetonitrile + 2 H2O <=> Phenylacetic acid + Ammonia (R07855, EC 3.5.5.1). Catalysed by nitrilase: merR (SYNGTI_2753).
- Benzonitrile <=> Benzoate. Benzonitrile + 2 H2O <=> Benzoate + Ammonia (R05591, EC 3.5.5.1). Catalysed by nitrilase: merR.
- Benzamide <=> Benzoate. Benzamide + H2O <=> Benzoate + Ammonia (R05590, EC 3.5.1.4). Catalysed by amidase: nylA.
- Nerol <=> cis-Citral. Nerol + NADP+ <=> cis-Citral + NADPH + H+ (R08083, EC 1.1.1.183). Catalysed by alcohol/geraniol dehydrogenase (NADP+): slr1192.
- 5-Fluoromuconolactone <=> 2-Maleylacetate. 5-Fluoromuconolactone + H2O <=> 2-Maleylacetate + Hydrofluoric acid (R08120, EC 3.1.1.45). Catalysed by carboxymethylenebutenolidase: clcD.
- 4-Fluoromuconolactone <=> 2-Maleylacetate. 4-Fluoromuconolactone + H2O <=> 2-Maleylacetate + Hydrofluoric acid (R08121, EC 3.1.1.45). Catalysed by carboxymethylenebutenolidase: clcD.
- 2,3,5-Trichlorodienelactone <=> 2,3,5-Trichloromaleylacetate. 2,3,5-Trichlorodienelactone + H2O <=> 2,3,5-Trichloromaleylacetate (R09136, EC 3.1.1.45). Catalysed by carboxymethylenebutenolidase: clcD.
- 3-Chloro-2-methyldienelactone <=> 3-Chloro-2-methylmaleylacetate. 3-Chloro-2-methyldienelactone + H2O <=> 3-Chloro-2-methylmaleylacetate (R09220, EC 3.1.1.45). Catalysed by carboxymethylenebutenolidase: clcD.
- 2-Chloro-5-methyl-cis-dienelactone <=> 2-Chloro-5-methylmaleylacetate. 2-Chloro-5-methyl-cis-dienelactone + H2O <=> 2-Chloro-5-methylmaleylacetate (R09222, EC 3.1.1.45). Catalysed by carboxymethylenebutenolidase: clcD.

This pathway is Microbial metabolism in diverse environments - Synechocystis sp. PCC 6803 GT-I.
KEGG pathway syt01120
Class: Pathway map

Modules complete in this genome:
- Pentose phosphate pathway (Pentose phosphate cycle) (M00004)
- Pentose phosphate pathway, oxidative phase, glucose-6P => ribulose-5P (M00006)
- Pentose phosphate pathway, non-oxidative phase, fructose-6P => ribose-5P (M00007)
- Assimilatory sulfate reduction, sulfate => H2S (M00176)
- Assimilatory nitrate reduction, nitrate => ammonia (M00531)
- Phosphate acetyltransferase-acetate kinase pathway, acetyl-CoA => acetate (M00579)
- CAM (Crassulacean acid metabolism), dark (M00168)
- Reductive pentose phosphate cycle (Calvin cycle) (M00165)

Related pathways:
- Glycolysis / Gluconeogenesis; Citrate cycle (TCA cycle); Pentose phosphate pathway; Fructose and mannose metabolism; Ascorbate and aldarate metabolism; Purine metabolism; Glycine, serine and threonine metabolism; Lysine biosynthesis; Lysine degradation; Tyrosine metabolism; Phenylalanine metabolism; Chlorocyclohexane and chlorobenzene degradation; Fluorobenzoate degradation; Inositol phosphate metabolism; Pyruvate metabolism; Toluene degradation; Chloroalkane and chloroalkene degradation; Naphthalene degradation; Aminobenzoate degradation; Glyoxylate and dicarboxylate metabolism; Styrene degradation; Methane metabolism; Carbon fixation by Calvin cycle; Other carbon fixation pathways; Vitamin B6 metabolism; Nicotinate and nicotinamide metabolism; Pinene, camphor and geraniol degradation; Nitrogen metabolism; Sulfur metabolism
